# Cardiolipin Biosynthesis CL(15:0/15:1(9Z)/16:0/20:0) (PW011641)

Organism: Saccharomyces cerevisiae S288C
Source: YMDB

## Reactions of these enzymes among the pathway's metabolites
1. PA(15:0/15:1(9Z)) + Hydrogen Ion + Cytidine triphosphate => Pyrophosphate + CDP-DG(15:0/15:1(9Z)); enzyme: Phosphatidate cytidylyltransferase (CDS1), Phosphatidate cytidylyltransferase, mitochondrial (TAM41)
2. CDP-DG(15:0/15:1(9Z)) + Glycerol 3-phosphate => PGP(15:0/15:1(9Z)) + Hydrogen Ion + Cytidine monophosphate; enzyme: CDP-diacylglycerol--glycerol-3-phosphate 3-phosphatidyltransferase (PGS1)
3. PGP(15:0/15:1(9Z)) + Water => Phosphate + PG(15:0/15:1(9Z)); enzyme: Phosphatidylglycerophosphatase GEP4, mitochondrial (GEP4)
4. PG(15:0/15:1(9Z)) + CDP-DG(16:0/20:0) => Cytidine monophosphate + Hydrogen Ion + CL(15:0/15:1(9Z)/16:0/20:0); enzyme: Cardiolipin synthase (CRD1)
5. CL(15:0/15:1(9Z)/16:0/20:0) => 1-MLCL(0:0/15:0/15:1(9Z)/16:0); enzyme: Cld1p (N1P9W4)
6. 2-MLCL(15:0/15:1(9Z)/16:0/0:0) => CL(15:0/15:1(9Z)/16:0/20:0); enzyme: Taz1p (N1NWI7)

## Proteins
Probable 1-acyl-sn-glycerol-3-phosphate acyltransferase (SLC1, YDL052C, P33333); Glycerol-3-phosphate O-acyltransferase 1 (GPT1, YBL011W, P32784); Glycerol-3-phosphate O-acyltransferase 2 (GPT2, YKR067W, P36148); Lysophospholipid acyltransferase (ALE1, YOR175C, Q08548); CDP-diacylglycerol--glycerol-3-phosphate 3-phosphatidyltransferase (PGS1, YCL004W, P25578); Phosphatidate cytidylyltransferase (CDS1, YBR029C, P38221); Cardiolipin synthase (CRD1, YDL142C, Q07560); Lipase 5 (TGL5, YOR081C, Q12043); Lipase 4 (TGL4, YKR089C, P36165); Phosphatidylglycerophosphatase GEP4, mitochondrial (GEP4, YHR100C, P38812); Taz1p (N1NWI7); Cld1p (N1P9W4); Mitochondrial distribution and morphology protein 35 (MDM35, YKL053C-A, O60200); Mitochondrial distribution and morphology protein 10 (MDM10, YAL010C, P18409); Maintenance of mitochondrial morphology protein 1 (MMM1, YLL006W, P41800); Mitochondrial distribution and morphology protein 34 (MDM34, YGL219C, P53083); Phosphatidate cytidylyltransferase, mitochondrial (TAM41, YGR046W, P53230); Protein UPS1, mitochondrial (UPS1, YLR193C, Q05776); Lysophosphatidic acid:oleoyl-CoA acyltransferase 1 (LOA1, YPR139C, Q06508); Mitochondrial distribution and morphology protein 12 (MDM12, YOL009C, Q92328)

## Metabolites
Coenzyme A; Glycerol 3-phosphate; Pyrophosphate; LPA(16:0/0:0); Cytidine triphosphate; Palmityl-CoA; Dihydroxyacetone phosphate; Cytidine monophosphate; NADPH; NADP; hexadec-2-enoyl-CoA; palmitoyl-CoA; hydron; water; phosphate; PA(16:0/16:1(9Z)); CL(15:0/15:1(9Z)/16:0/20:0); 1-MLCL(0:0/15:0/15:1(9Z)/16:0); 2-MLCL(15:0/15:1(9Z)/16:0/0:0); CDP-DG(15:0/15:1(9Z)); CDP-DG(16:0/20:0); PA(15:0/15:1(9Z)); PGP(15:0/15:1(9Z)); PG(15:0/15:1(9Z)); Glycerone phosphate